tRNA charging in Thermotoga maritima MSB8
Subsystem of bigg_iLJ478-sbml3 (dengxiao01/model_contorl), a genome-scale metabolic model of Thermotoga maritima MSB8. It holds 9 reactions and 9 genes.
The model file names no subsystems; reactions are grouped by the subsystem or pathway that their identifiers have in BiGG, VMH, KEGG or MetaCyc, so a group may be only a fragment of its pathway.

1. mnxr145292c3, EC 6.1.1.5
   ATP + L-isoleucine + a tRNAIle => diphosphate + AMP + L-Isoleucyl-tRNA(Ile)  (cytoplasm)
   Genes: ileS;TM_1361

2. mnxr145482c3, EC 6.1.1.6
   L-lysine + ATP + a tRNALys => diphosphate + AMP + L-Lysine-tRNA (Lys)  (cytoplasm)
   Genes: lysS;TM_1705

3. mnxr145597c3, EC 6.1.1.10
   ATP + L-methionine + elongator tRNAMet => diphosphate + AMP + L-Methionyl-tRNA (Met)  (cytoplasm)
   Genes: metG;metS;TM_1085

4. mnxr153587c3, EC 2.1.2.9
   (6S)-10-formyltetrahydrofolate + L-Methionyl-tRNA (Met) => (6S)-5,6,7,8-tetrahydrofolate + N-Formylmethionyl-tRNA  (cytoplasm)
   Genes: fmt;TM_0528

5. mnxr146134c3, EC 6.1.1.15
   L-proline + ATP + a tRNAPro => diphosphate + AMP + L-Prolyl-tRNA(Pro)  (cytoplasm)
   Genes: proS;TM_0514

6. mnxr146545c3, EC 6.1.1.3
   L-threonine + ATP + a tRNAThr => diphosphate + AMP + L-Threonyl-tRNA(Thr)  (cytoplasm)
   Genes: thrS;TM_0740

7. mnxr146615c3, EC 6.1.1.1
   ATP + L-tyrosine + a tRNATyr => diphosphate + AMP + L-Tyrosyl-tRNA(Tyr)  (cytoplasm)
   Genes: tyrS;TM_0478

8. mnxr153017c3, EC 6.1.1.19
   diphosphate + AMP + L-Arginyl-tRNA(Arg) <=> ATP + L-arginine + a tRNAArg  (cytoplasm)
   Genes: argS;TM_1093

9. mnxr153039c3, EC 6.1.1.12, 6.1.1.23
   L-aspartate + ATP + tRNAasp => diphosphate + AMP + L-Aspartyl-tRNA(Asp)  (cytoplasm)
   Genes: aspS;TM_1441

Genes: ileS;TM_1361, lysS;TM_1705, metG;metS;TM_1085, proS;TM_0514, thrS;TM_0740, tyrS;TM_0478, argS;TM_1093, aspS;TM_1441, fmt;TM_0528